C5-BRANCHED DIBASIC ACID METABOLISM in an organism or community that the file does not name
Subsystem of reduced_model_S26 (LewisLabUCSD/iCHO3K), a genome-scale metabolic model of an organism or community that the file does not name. It holds 6 reactions and 4 genes.

reaction | equation | compartment | EC | gene rule | PMID
ITCOAL1m: Itaconate--CoA ligase (GDP-forming), mitochondrial | CoA + gtp c10h12n5o14p3 + itaconate c5h4o4 ⇌ phosphate + gdp c10h12n5o11p2 + itaconyl coa c26h35n7o19p3s | mitochondrion | 6.2.1.4 | Suclg1 and Suclg2 | -
CITMCOAHm: L-Citramalyl-CoA hydro-lyase, mitochondrial | h2o + itaconyl coa c26h35n7o19p3s ⇌ (3s)-citramalyl-coa(5-); 2-hydroxy-2-methyl-butanedioyl - coa | mitochondrion | 4.2.1.56 | Clybl | -
CITMCOALm: L-Citramalyl-CoA pyruvate-lyase | (3s)-citramalyl-coa(5-); 2-hydroxy-2-methyl-butanedioyl - coa → pyruvate + acetyl-coa | mitochondrion | 4.1.3.25 | Clybl | -
ITCOALm: Itaconate--CoA ligase (ADP-forming), mitochondrial | CoA + atp c10h12n5o13p3 + itaconate c5h4o4 ⇌ adp c10h12n5o10p2 + phosphate + itaconyl coa c26h35n7o19p3s | mitochondrion | 6.2.1.5 | Suclg1 and Sucla2 | -
MECOALm: mesaconate--CoA ligase (ADP-forming), mitochondrial | CoA + atp c10h12n5o13p3 + mesaconate;(e)-2-methyl-2-butenedioic acid ⇌ adp c10h12n5o10p2 + phosphate + mesaconyl-coa | mitochondrion | - | Suclg1 and Sucla2 | -
MECOAS1m: mesaconate--CoA ligase (GDP-forming) | CoA + gtp c10h12n5o14p3 + mesaconate;(e)-2-methyl-2-butenedioic acid ⇌ phosphate + gdp c10h12n5o11p2 + mesaconyl-coa | mitochondrion | - | Suclg1 and Suclg2 | -